Carnobacterium_maltaromaticum_A39_bc83__testmultiplegenomes.RAST.fbamodel (TheMEMOLab/SalmonMicrobialGenomeAtlas_SMGA): Exchange and demand reactions
Organism: Carnobacterium maltaromaticum
109 reactions.

Boundary reactions, extracellular_0, both ways: Urea; H+; L-methionine R-oxide; Pb; Salicin; Cd2+; GLUM; D-Fructose; Glycerol-3-phosphate; L-Glutamate; Na+; Cu2+; L-Leucine; D-Mannitol; GLCN; NH3; L-Arginine; Ornithine; Maltose; K+; Glycerol; Phosphate; L-Methionine; Citrate; Choline sulfate; Zn2+; Choline; D-Glucose; Sucrose; Dulcose; GABA; Spermidine; Ferrichrome; D-Methionine; N-Acetyl-D-glucosamine; Butyro-betaine; Gly-Cys; Ursin; Putrescine; XAN; Allantoin; Riboflavin; Sorbitol; Mg; D-Mannose; Fe2+; BET; Formate; fe3; Mn2+; Co2+; ARSENOBETAINE; L-Methionine S-oxide; Hg2+; Aminoethanol; TRHL; D-Ribose; HYXN; crotonobetaine; Sulfate; L-Isoleucine; BIOT; L-Ascorbate; O2; Uracil; L-Glutamine; L-Valine; Methanol; L-Malate; CELB; N-Acetylmuramate; Oxalate; Enterobactin; Fe-enterochlin; CO2; Methane; H2; H2O; L-Proline; Cbl; Thiamin; L-Phenylalanine; Folate; Pyridoxal; L-Asparagine; L-Aspartate; S-Adenosyl-L-methionine; L-Cysteine; L-Tryptophan; Glycine; L-Tyrosine; L-Histidine; L-Lysine; Niacin; Heme; L-Threonine; L-Serine; PAN; L-Alanine; Ethanol; D-Arabinose; Cl-; Ca2+; 1,2-Diacyl-sn-glycerol dioctadecanoyl; 5-Aminolevulinate; S-Ribosylhomocysteine; Myristic acid.
Boundary reactions, cytosol_0, both ways: 4-5-dihydroxy-2-3-pentanedione; Biomass.